Squalene and cholesterol synthesis in Lactobacillus johnsonii NCC 533
Subsystem of AGORA2 Lactobacillus johnsonii NCC 533, a genome-scale metabolic model of Lactobacillus johnsonii NCC 533, version 2.01. It holds 5 reactions and 5 genes.
Reactions are grouped by the subsystem they have in other AGORA2 strains.

1. Hydroxymethylglutaryl CoA synthase, EC 2.3.3.10
   CoA + H+ + Hydroxymethylglutaryl-CoA <-> Acetoacetyl-CoA + Acetyl-CoA + H2O  (cytoplasm)
   Genes: 257314.11.peg.1446

2. Mevalonate Kinase (ATP) Cytosol
   ATP + (R)-mevalonate -> (R)-5-phosphonatomevalonate(3-) + ADP + H+  (cytoplasm)
   Genes: 257314.11.peg.1080

3. Phosphomevalonate Kinase, Cytosol
   (R)-5-phosphonatomevalonate(3-) + ATP -> (R)-5-Diphosphomevalonate + ADP  (cytoplasm)
   Genes: 257314.11.peg.1082

4. Diphosphomevalonate Decarboxylase, Cytosol
   (R)-5-Diphosphomevalonate + ATP -> ADP + CO2 + Isopentenyl diphosphate + phosphate  (cytoplasm)
   Genes: 257314.11.peg.1081

5. Isopentenyl-Diphosphate D-Isomerase, EC 5.3.3.2
   Isopentenyl diphosphate <-> Dimethylallyl diphosphate  (cytoplasm)
   Genes: 257314.11.peg.1083